AGORA2 Lachnospiraceae bacterium 6 1 63FAA: Unassigned
Organism: Lachnospiraceae bacterium 6 1 63FAA
4 reactions and 5 genes.
Reactions are grouped by the subsystem they have in other AGORA2 strains.

1. Oxaloacetate Decarboxylase, EC 1.1.1.38, 1.1.1.40, 4.1.1.-, 4.1.1.3
   H+ + Oxaloacetate => CO2 + Pyruvate  (cytoplasm)
   Genes: HMPREF0992_RS09490 or HMPREF0992_RS09495 or HMPREF0992_RS02675

2. ATP:(R)-Glycerate 3-Phosphotransferase Ec:2.7.1.31
   ATP + D-glycerate => 3-Phospho-D-glycerate + ADP + H+  (cytoplasm)
   Genes: HMPREF0992_RS04085

3. Isocitrate:NADP+ Oxidoreductase (Decarboxylating) Ec:1.1.1.42
   Isocitrate + NADP+ <=> oxalatosuccinate(3-) + H+ + NADPH  (cytoplasm)
   Genes: HMPREF0992_RS10705

4. Oxalosuccinate:NADP+ Oxidoreductase (Decarboxylating) Ec:1.1.1.42
   oxalatosuccinate(3-) + H+ => 2-Oxoglutarate + CO2  (cytoplasm)
   Genes: HMPREF0992_RS10705